One subsystem of AGORA2 Acinetobacter haemolyticus CIP 64 3, a genome-scale metabolic model of Acinetobacter haemolyticus CIP 64 3, version 2.01: 28 reactions and 20 genes.

1. acetyl-CoA C-acyltransferase (butanoyl-CoA) (r), EC 2.3.1.16
   Acetyl-CoA + Butanoyl-CoA <=> 3-Oxohexanoyl-CoA + CoA  (cytosol)
   Genes: (F927_RS09225 or F927_RS07630 or F927_RS07695 or F927_RS01030 or F927_RS06600) or (DS737_RS03055 or WP_005083269.1 or F927_RS09225 or F927_RS01030 or F927_RS05905 or F927_RS07630 or F927_RS07695 or F927_RS06600)

2. acetyl-CoA C-acyltransferase (hexanoyl-CoA) (r), EC 2.3.1.16
   Acetyl-CoA + Hexanoyl-CoA (n-C6:0CoA) <=> 3-Oxooctanoyl-CoA + CoA  (cytosol)
   Genes: F927_RS06600 or F927_RS07695 or F927_RS01030 or F927_RS07630 or F927_RS09225

3. acetyl-CoA C-acyltransferase (octanoyl-CoA) (r), EC 2.3.1.16
   Acetyl-CoA + Octanoyl-CoA (n-C8:0CoA) <=> 3-Oxodecanoyl-CoA + CoA  (cytosol)
   Genes: F927_RS07695 or F927_RS01030 or F927_RS06600 or F927_RS07630 or F927_RS09225

4. acetyl-CoA C-acyltransferase (decanoyl-CoA) (r), EC 2.3.1.16
   Acetyl-CoA + Decanoyl-CoA (n-C10:0CoA) <=> 3-Oxododecanoyl-CoA + CoA  (cytosol)
   Genes: F927_RS07630 or F927_RS09225 or F927_RS01030 or F927_RS07695 or F927_RS06600

5. acetyl-CoA C-acyltransferase (dodecanoyl-CoA) (r), EC 2.3.1.16
   Acetyl-CoA + Dodecanoyl-CoA (n-C12:0CoA) <=> 3-Oxotetradecanoyl-CoA + CoA  (cytosol)
   Genes: F927_RS07695 or F927_RS01030 or F927_RS06600 or F927_RS07630 or F927_RS09225

6. acetyl-CoA C-acyltransferase (tetradecanoyl-CoA) (r), EC 2.3.1.16
   Acetyl-CoA + Tetradecanoyl-CoA (n-C14:0CoA) <=> 3-oxopalmitoyl-CoA(4-) + CoA  (cytosol)
   Genes: F927_RS06600 or F927_RS07695 or F927_RS01030 or F927_RS09225 or F927_RS07630

7. Acylcoa Hydrolase, Cis, Cis-11, 14-Eicosadienoyl Coenzyme A
   cis,cis-11,14-eicosadienoyl-CoA + H2O => CoA + Cis,Cis-11,14-Eicosadienoic Acid + H+  (cytosol)
   Genes: F927_RS02820 or WP_005081296.1

8. (13Z,16Z)-Docosadi-13,16-enoyl-CoA hydrolase
   (13Z,16Z)-Docosadi-13,16-enoyl-CoA + H2O <=> CoA + 13,16-Docosadienoic acid + 2 H+  (cytosol)
   Genes: WP_005081296.1 or F927_RS02820

9. fatty-acyl-ACP hydrolase, EC 3.1.2.21
   H2O + Octanoyl-ACP (n-C8:0ACP) => acyl carrier protein + H+ + octanoate (n-C8:0)  (cytosol)
   Genes: WP_005081296.1 or F927_RS02820

10. Acetyl Coenzyme A Acp Transacylase, EC 2.3.1.38
   acyl carrier protein + Acetyl-CoA <=> Acetyl-ACP + CoA  (cytosol)
   Genes: F927_RS02595 and unknown gene

11. fatty-acyl-ACP hydrolase
   Decanoyl-ACP (n-C10:0ACP) + H2O <=> acyl carrier protein + caprate + H+  (cytosol)
   Genes: WP_005081296.1 or F927_RS02820

12. Malonyl Coenzyme A-Acp Transacylase, EC 2.3.1.85
   acyl carrier protein + Malonyl-CoA <=> CoA + Malonyl-[acyl-carrier protein]  (cytosol)
   Genes: F927_RS03415 or WP_005081482.1

13. fatty-acid-CoA thioesterase (hexadecanoate), EC 3.1.2.2, 3.1.2.22
   H2O + Palmitoyl-CoA (n-C16:0CoA) => CoA + H+ + Hexadecanoate (n-C16:0)  (cytosol)
   Genes: F927_RS06140

14. fatty-acid-CoA thioesterase (octadecanoate), EC 3.1.2.2
   H2O + Stearoyl-CoA (n-C18:0CoA) => CoA + H+ + octadecanoate (n-C18:0)  (cytosol)
   Genes: F927_RS06140

15. fatty-acid-CoA thioesterase (octadecenoate)
   H2O + Octadecenoyl-CoA (n-C18:1CoA) => CoA + H+ + octadecenoate (n-C18:1)  (cytosol)
   Genes: F927_RS06140

16. (R)-10-Hydroxystearate 10-hydro-lyase
   (R)-10-Hydroxystearate <=> H2O + octadecenoate (n-C18:1)  (cytosol)
   Genes: F927_RS08225

17. (3S)-3-Hydroxyacyl-CoA:NAD+ oxidoreductase
   (S)-3-Hydroxyacyl-CoA + NAD+ <=> 3-Oxoacyl-CoA + H+ + NADH  (cytosol)
   Genes: F927_RS07700 or F927_RS02435 or F927_RS09220

18. Palmitoyl Coenzyme A Hydrolase, EC 3.1.2.2
   H2O + alpha-Linolenoyl-CoA => CoA + H+ + alpha-linolenate  (cytosol)
   Genes: F927_RS06140

19. Palmitoyl Coenzyme A Hydrolase, EC 3.1.2.2
   H2O + timnodonyl coenzyme A => CoA + H+ + timnodonic acid C20:5, n-3  (cytosol)
   Genes: F927_RS06140

20. Palmitoyl Coenzyme A Hydrolase, EC 3.1.2.2
   clupanodonyl CoA + H2O => clupanodonic acid + CoA + H+  (cytosol)
   Genes: WP_005081296.1 or F927_RS02820

21. Palmitoyl Coenzyme A Hydrolase, EC 3.1.2.2
   cervonyl coenzyme A + H2O => CoA + cervonic acid, C22:6 n-3 + H+  (cytosol)
   Genes: F927_RS06140

22. Palmitoyl Coenzyme A Hydrolase, EC 3.1.2.2
   11Z,14Z,17Z-Eicosatrienoyl Coenzyme A + H2O => 11,14,17-Eicosatrienoic acid + CoA + H+  (cytosol)
   Genes: WP_005081296.1 or F927_RS02820

23. Palmitoyl Coenzyme A Hydrolase, EC 3.1.2.2
   H2O + linoleic coenzyme A => CoA + H+ + linoleate  (cytosol)
   Genes: F927_RS06140

24. Palmitoyl Coenzyme A Hydrolase, EC 3.1.2.2
   H2O + gamma-linolenoyl-CoA(4-) => CoA + H+ + gamma-linolenate  (cytosol)
   Genes: F927_RS06140

25. Palmitoyl Coenzyme A Hydrolase, EC 3.1.2.2
   dihomo-gamma-linolenyl coenzyme A + H2O => CoA + dihomo-gamma-linolenic acid (n-6) + H+  (cytosol)
   Genes: F927_RS06140

26. Palmitoyl Coenzyme A Hydrolase, EC 3.1.2.2
   arachidonoyl-CoA(4-) + H2O => arachidonate + CoA + H+  (cytosol)
   Genes: F927_RS06140

27. Palmitoyl Coenzyme A Hydrolase, EC 3.1.2.2
   adrenyl coenzyme A + H2O => adrenic acid + CoA + H+  (cytosol)
   Genes: F927_RS02820 or WP_005081296.1

28. Palmitoyl-CoA:retinol O-acyltransferase
   O2 + Palmitoyl-CoA (n-C16:0CoA) + All-trans-Retinol => Retinyl Palmitate + CoA + H2O  (cytosol)
   Genes: WP_005086747.1 or F927_RS14205

Subsystem: Fatty acid oxidation